Fatty acid elongation in Rickettsia typhi str. B9991CWPP
Subsystem of Path2Models BMID000000141485, a genome-scale metabolic model of Rickettsia typhi str. B9991CWPP. It holds 13 reactions and 2 genes.
The model assigns no subsystems; reactions are grouped by the KEGG pathway of their KEGG reaction, so a group may be only a fragment of its pathway. Arrows are two-way because the pipeline did not curate directions.

1. butanoyl-CoA:acetyl-CoA C-butanoyltransferase (MNXR343_i), EC 2.3.1.155, 2.3.1.16, 2.3.1.9
   CoA + 3-oxohexanoyl-CoA ⇌ acetyl-CoA(4-) + butanoyl-CoA  (intracellular)
   Genes: RTB9991CWPP_03470

2. (S)-hydroxyhexanoyl-CoA:NAD+ oxidoreductase (MNXR2901_i), EC 1.1.1.211, 1.1.1.35
   H(+) + NADH(2-) + 3-oxohexanoyl-CoA ⇌ (S)-3-hydroxyhexanoyl-CoA + NAD(+)  (intracellular)
   Genes: RTB9991CWPP_02640

3. (S)-Hydroxyhexanoyl-CoA hydro-lyase (MNXR1866_i), EC 4.2.1.-, 4.2.1.17, 4.2.1.74
   H2O + trans-hex-2-enoyl-CoA ⇌ (S)-3-hydroxyhexanoyl-CoA  (intracellular)
   Genes: RTB9991CWPP_02640

4. (S)-hydroxyoctanoyl-CoA:NAD+ oxidoreductase (MNXR2902_i), EC 1.1.1.211, 1.1.1.35
   H(+) + NADH(2-) + 3-oxooctanoyl-CoA ⇌ (S)-3-hydroxyoctanoyl-CoA + NAD(+)  (intracellular)
   Genes: RTB9991CWPP_02640

5. (S)-Hydroxyoctanoyl-CoA hydro-lyase (MNXR1867_i), EC 4.2.1.17, 4.2.1.74
   H2O + trans-oct-2-enoyl-CoA ⇌ (S)-3-hydroxyoctanoyl-CoA  (intracellular)
   Genes: RTB9991CWPP_02640

6. (S)-hydroxydecanoyl-CoA:NAD+ oxidoreductase (MNXR2903_i), EC 1.1.1.211, 1.1.1.35
   H(+) + NADH(2-) + 3-oxodecanoyl-CoA ⇌ (S)-3-hydroxydecanoyl-CoA + NAD(+)  (intracellular)
   Genes: RTB9991CWPP_02640

7. (S)-Hydroxydecanoyl-CoA hydro-lyase (MNXR1868_i), EC 4.2.1.17, 4.2.1.74
   H2O + trans-dec-2-enoyl-CoA ⇌ (S)-3-hydroxydecanoyl-CoA  (intracellular)
   Genes: RTB9991CWPP_02640

8. (S)-3-hydroxydodecanoyl-CoA:NAD+ oxidoreductase (MNXR2904_i), EC 1.1.1.211, 1.1.1.35
   H(+) + NADH(2-) + 3-oxolauroyl-CoA ⇌ (S)-3-hydroxylauroyl-CoA + NAD(+)  (intracellular)
   Genes: RTB9991CWPP_02640

9. (S)-3-Hydroxydodecanoyl-CoA hydro-lyase (MNXR1869_i), EC 4.2.1.17, 4.2.1.74
   H2O + trans-dodec-2-enoyl-CoA(4-) ⇌ (S)-3-hydroxylauroyl-CoA  (intracellular)
   Genes: RTB9991CWPP_02640

10. (S)-3-Hydroxytetradecanoyl-CoA:NAD+ oxidoreductase (MNXR2905_i), EC 1.1.1.211, 1.1.1.35
   H(+) + NADH(2-) + 3-oxotetradecanoyl-CoA ⇌ (S)-3-hydroxytetradecanoyl-CoA + NAD(+)  (intracellular)
   Genes: RTB9991CWPP_02640

11. (S)-3-Hydroxytetradecanoyl-CoA hydro-lyase (MNXR1870_i), EC 4.2.1.17, 4.2.1.74
   H2O + trans-tetradec-2-enoyl-CoA ⇌ (S)-3-hydroxytetradecanoyl-CoA  (intracellular)
   Genes: RTB9991CWPP_02640

12. (S)-3-Hydroxyhexadecanoyl-CoA:NAD+ oxidoreductase (MNXR2906_i), EC 1.1.1.211, 1.1.1.35
   H(+) + NADH(2-) + 3-oxopalmitoyl-CoA(4-) ⇌ NAD(+) + (S)-3-hydroxypalmitoyl-CoA  (intracellular)
   Genes: RTB9991CWPP_02640

13. (S)-3-Hydroxyhexadecanoyl-CoA hydro-lyase (MNXR1871_i), EC 4.2.1.17, 4.2.1.74
   H2O + (E)-hexadec-2-enoyl-CoA ⇌ (S)-3-hydroxypalmitoyl-CoA  (intracellular)
   Genes: RTB9991CWPP_02640